NAD Metabolism in an organism or community that the file does not name
Subsystem of SRR9220459.asm1 (Gibbons-Lab/2021_microbiome_course_data), a genome-scale metabolic model of an organism or community that the file does not name. It holds 5 reactions and 5 genes.
The model file names no subsystems; reactions are grouped by the subsystem or pathway that their identifiers have in BiGG, VMH, KEGG or MetaCyc, so a group may be only a fragment of its pathway.

- Deamino-NAD+ + H2O → AMP + 2 H+ + Nicotinate D-ribonucleotide in the cytosol. Deamino-NAD+ nucleotidohydrolase (EC 3.6.1.22, 3.6.1.9), encoded by k141_100_12.
- ATP + Deamino-NAD+ + L-Glutamine + H2O → AMP + L-Glutamate + H+ + NAD+ + Diphosphate in the cytosol. Nicotinate-mononucleotide adenylyltransferase (EC 6.3.5.1), encoded by k141_438_18 or k141_78_19.
- Phosphate + N Ribosylnicotinamide ⇌ H+ + Nicotinamide + Alpha-D-Ribose 1-phosphate in the cytosol. Purine nucleoside phosphorylase (EC 2.4.2.1), encoded by k141_430_10.
- H+ + Nicotinamide + 5-Phospho-alpha-D-ribose 1-diphosphate → NMN + Diphosphate in the cytosol. NMN synthetase (EC 2.4.2.12), encoded by k141_78_27.
- H+ + Nicotinate + Alpha-D-Ribose 1-phosphate → Nicotinate D-ribonucleoside + Phosphate in the cytosol. Nucleotide phosphatase (EC 2.4.2.1), no gene assigned.